Pathway: Ascorbate and aldarate metabolism - Ligilactobacillus salivarius UCC118
KEGG pathway lsl00053
Organism: Ligilactobacillus salivarius UCC118 (Prokaryotes > Bacteria > Bacilli > Ligilactobacillus)
Derived from the reference map by orthology, which does not show that the pathway is active here.
Class: Metabolism > Carbohydrate metabolism

UDP-GlcA/GalA biosynthesis, UDP-Glc => UDP-GlcA => UDP-GalA (module M00999, complete in this genome)
1. UDP-glucose => UDP-glucuronate. UDP-glucose + H2O + 2 NAD+ <=> UDP-glucuronate + 2 NADH + 2 H+ (R00286, EC 1.1.1.22). Catalysed by UDPglucose 6-dehydrogenase: ugd (LSL_0979).
2. UDP-glucuronate <=> UDP-D-galacturonate (R01385, EC 5.1.3.6). Catalysed by UDP-glucuronate 4-epimerase: LSL_0980.

Modules complete in this genome
* UDP-GlcA/GalA biosynthesis, UDP-Glc => UDP-GlcA => UDP-GalA (M00999)
